A KEGG organism pathway
Organism: Chondromyces crocatus (Prokaryotes > Bacteria > Myxococcota > Chondromyces) (part 2 of 2)
Projected from a reference pathway through KEGG orthologs, so not all of it need apply to this organism.

[Further reactions]
- D-Fructose 6-phosphate <=> D-Fructose 1,6-bisphosphate. Diphosphate + D-Fructose 6-phosphate <=> Orthophosphate + D-Fructose 1,6-bisphosphate (R00764, EC 2.7.1.90). Catalysed by ATP-dependent phosphofructokinase / diphosphate-dependent phosphofructokinase: pfkA.
- D-Ribose 5-phosphate <=> 5-Phospho-alpha-D-ribose 1-diphosphate. ATP + D-Ribose 5-phosphate <=> AMP + 5-Phospho-alpha-D-ribose 1-diphosphate (R01049, EC 2.7.6.1). Catalysed by ribose-phosphate pyrophosphokinase: prsA (CMC5_070310), prsA (CMC5_078390).
- L-Lysine <=> N6-Hydroxy-L-lysine. L-Lysine + Oxygen + NADPH + H+ <=> N6-Hydroxy-L-lysine + NADP+ + H2O (R00448, EC 1.14.13.59). Catalysed by lysine N6-hydroxylase: CMC5_023430.
- N6-Hydroxy-L-lysine <=> N6-Acetyl-N6-hydroxy-L-lysine. Acetyl-CoA + N6-Hydroxy-L-lysine <=> CoA + N6-Acetyl-N6-hydroxy-L-lysine (R03168, EC 2.3.1.102). Catalysed by acetyl CoA:N6-hydroxylysine acetyl transferase: CMC5_023410.
- N6-Acetyl-N6-hydroxy-L-lysine <=> N2-Citryl-N6-acetyl-N6-hydroxy-L-lysine. Citrate + N6-Acetyl-N6-hydroxy-L-lysine + ATP <=> N2-Citryl-N6-acetyl-N6-hydroxy-L-lysine + AMP + Diphosphate (R10090, EC 6.3.2.38). Catalysed by N2-citryl-N6-acetyl-N6-hydroxylysine synthase: iucA (CMC5_023400).
- N2-Citryl-N6-acetyl-N6-hydroxy-L-lysine <=> Aerobactin. N2-Citryl-N6-acetyl-N6-hydroxy-L-lysine + N6-Acetyl-N6-hydroxy-L-lysine + ATP <=> Aerobactin + AMP + Diphosphate (R10091, EC 6.3.2.39). Catalysed by aerobactin synthase: iucA (CMC5_023420).
- L-Serine <=> O-Acetyl-L-serine. L-Serine + Acetyl-CoA <=> O-Acetyl-L-serine + CoA (R00586, EC 2.3.1.30). Catalysed by serine O-acetyltransferase: CMC5_032700, CMC5_069690.
- Hydrogen sulfide + O-Acetyl-L-serine <=> Acetate + L-Cysteine. O-Acetyl-L-serine + Hydrogen sulfide <=> L-Cysteine + Acetate (R00897, EC 2.5.1.47). Catalysed by cysteine synthase: cysM (CMC5_021880), cysM (CMC5_032100), cysM (CMC5_032690), cysM (CMC5_032920).
- L-Serine <=> 5,10-Methylenetetrahydromethanopterin. L-Serine + 5,6,7,8-Tetrahydromethanopterin <=> 5,10-Methylenetetrahydromethanopterin + Glycine + H2O (R09099, EC 2.1.2.1). Catalysed by glycine hydroxymethyltransferase: glyA.
- 2-Phospho-D-glycerate <=> 3-Phospho-D-glycerate (R01518, EC 5.4.2.11, 5.4.2.12). Catalysed by 2,3-bisphosphoglycerate-dependent phosphoglycerate mutase: gpmA (CMC5_029150); 2,3-bisphosphoglycerate-independent phosphoglycerate mutase: gpmA (CMC5_020860); 2,3-bisphosphoglycerate-dependent phosphoglycerate mutase: gpm (CMC5_005880).
- alpha-D-Glucose 6-phosphate <=> beta-D-Fructose 6-phosphate (R02740, EC 5.3.1.9). Catalysed by glucose-6-phosphate isomerase: pgi.
- Homogentisate <=> 4-Maleylacetoacetate. Homogentisate + Oxygen <=> 4-Maleylacetoacetate (R02519, EC 1.13.11.5). Catalysed by homogentisate 1,2-dioxygenase: hmgA (CMC5_027260).
- Formate <=> CO2. Formate + NAD+ <=> H+ + CO2 + NADH (R00519, EC 1.17.1.9). Catalysed by formate dehydrogenase major subunit: CMC5_059660, CMC5_059670; formate dehydrogenase iron-sulfur subunit: CMC5_059650.
- Benzoyl-CoA <=> 2,3-Epoxy-2,3-dihydrobenzoyl-CoA. Benzoyl-CoA + NADPH + H+ + Oxygen <=> 2,3-Epoxy-2,3-dihydrobenzoyl-CoA + NADP+ + H2O (R09555, EC 1.14.13.208). Catalysed by benzoyl-CoA 2,3-epoxidase subunit A: CMC5_025780; benzoyl-CoA 2,3-epoxidase subunit B: CMC5_025770.
- 4-Hydroxybenzoate <=> 4-Hydroxybenzoyl-CoA. 4-Hydroxybenzoyl-CoA + H2O <=> 4-Hydroxybenzoate + CoA (R01301, EC 3.1.2.23). Catalysed by 4-hydroxybenzoyl-CoA thioesterase: CMC5_031430.
- Benzoate <=> Benzoyl-CoA. ATP + Benzoate + CoA <=> AMP + Diphosphate + Benzoyl-CoA (R01422, EC 6.2.1.25). Catalysed by benzoate-CoA ligase: CMC5_025720.
- Formaldehyde <=> Formate. Formaldehyde + NAD+ + H2O <=> Formate + NADH + H+ (R00604, EC 1.2.1.46). Catalysed by glutathione-independent formaldehyde dehydrogenase: CMC5_078590.
- S-(Hydroxymethyl)glutathione <=> S-Formylglutathione. S-(Hydroxymethyl)glutathione + NAD+ <=> S-Formylglutathione + NADH + H+ (R06983, EC 1.1.1.284). Catalysed by S-(hydroxymethyl)glutathione dehydrogenase / alcohol dehydrogenase: adhP (CMC5_036950).
- S-Formylglutathione <=> Formate. S-Formylglutathione + H2O <=> Formate + Glutathione (R00527, EC 3.1.2.12). Catalysed by S-formylglutathione hydrolase: CMC5_012700.
- 4-Cresol <=> 4-Hydroxybenzaldehyde. 4-Cresol + 4 Oxidized azurin + H2O <=> 4-Hydroxybenzaldehyde + 4 Reduced azurin + 4 H+ (R02675, EC 1.17.9.1). Catalysed by 4-cresol dehydrogenase (hydroxylating) flavoprotein subunit: CMC5_053350.
- D-Gluconic acid <=> 6-Phospho-D-gluconate. ATP + D-Gluconic acid <=> ADP + 6-Phospho-D-gluconate (R01737, EC 2.7.1.12). Catalysed by gluconokinase: gntK (CMC5_036140).
- L-Aspartate 4-semialdehyde <=> (2S,4S)-4-Hydroxy-2,3,4,5-tetrahydrodipicolinate. L-Aspartate 4-semialdehyde + Pyruvate <=> (2S,4S)-4-Hydroxy-2,3,4,5-tetrahydrodipicolinate + H2O (R10147, EC 4.3.3.7). Catalysed by 4-hydroxy-tetrahydrodipicolinate synthase: dapA (CMC5_003310), dapA (CMC5_045520).
- Pimeloyl-CoA <=> 6-Carboxyhex-2-enoyl-CoA. Pimeloyl-CoA + NAD+ <=> 6-Carboxyhex-2-enoyl-CoA + NADH + H+ (R05311, EC 1.3.1.62). Catalysed by pimeloyl-CoA dehydrogenase small subunit: fadE (CMC5_083930).
- 3-Hydroxypimeloyl-CoA <=> 3-Oxopimeloyl-CoA. 3-Hydroxypimeloyl-CoA + NAD+ <=> 3-Oxopimeloyl-CoA + NADH + H+ (R05305, EC 1.1.1.35). Catalysed by 3-hydroxyacyl-CoA dehydrogenase: CMC5_082090.
- 3-Oxopimeloyl-CoA <=> Glutaryl-CoA. 3-Oxopimeloyl-CoA + CoA <=> Glutaryl-CoA + Acetyl-CoA (R05586, EC 2.3.1.16). Catalysed by acetyl-CoA acyltransferase: atoB.
- Xanthine <=> Urate. Xanthine + NAD+ + H2O <=> Urate + NADH + H+ (R02103, EC 1.17.1.4). Catalysed by xanthine dehydrogenase YagR molybdenum-binding subunit: CMC5_009600, CMC5_083450; xanthine dehydrogenase YagS FAD-binding subunit: CMC5_009610, CMC5_083460; xanthine dehydrogenase YagT iron-sulfur-binding subunit: porD (CMC5_009590), CMC5_083470.
- 5-Hydroxyisourate <=> 5-Hydroxy-2-oxo-4-ureido-2,5-dihydro-1H-imidazole-5-carboxylate. 5-Hydroxyisourate + H2O <=> 5-Hydroxy-2-oxo-4-ureido-2,5-dihydro-1H-imidazole-5-carboxylate (R06601, EC 3.5.2.17). Catalysed by 5-hydroxyisourate hydrolase: CMC5_071220.
- 5-Hydroxy-2-oxo-4-ureido-2,5-dihydro-1H-imidazole-5-carboxylate <=> (S)-Allantoin. 5-Hydroxy-2-oxo-4-ureido-2,5-dihydro-1H-imidazole-5-carboxylate <=> (S)-Allantoin + CO2 (R06604, EC 4.1.1.97). Catalysed by 2-oxo-4-hydroxy-4-carboxy-5-ureidoimidazoline decarboxylase: CMC5_071210.
- (S)-Allantoin <=> Allantoate. (S)-Allantoin + H2O <=> Allantoate (R02425, EC 3.5.2.5). Catalysed by allantoinase: CMC5_071190.
- Allantoate <=> (S)-Ureidoglycolate + Urea. Allantoate + H2O <=> (S)-Ureidoglycolate + Urea (R02422, EC 3.5.3.4). Catalysed by allantoicase: CMC5_071200.
- Urea <=> HCO3- + Ammonia. Urea + 2 H2O <=> HCO3- + 2 Ammonia (R13420, EC 3.5.1.5). Catalysed by urease subunit alpha: ureC (CMC5_027900); urease subunit gamma/beta: ureB (CMC5_027890).
- Ammonia <=> L-Glutamine. ATP + L-Glutamate + Ammonia <=> ADP + Orthophosphate + L-Glutamine (R00253, EC 6.3.1.2). Catalysed by glutamine synthetase: glnA (CMC5_075850).
- Urate <=> 5-Hydroxyisourate. Urate + NADH + H+ + Oxygen <=> 5-Hydroxyisourate + NAD+ + H2O (R09514, EC 1.14.13.113). Catalysed by FAD-dependent urate hydroxylase: CMC5_071180.
- Acrylic acid <=> Propenoyl-CoA. Acetyl-CoA + Acrylic acid <=> Acetate + Propenoyl-CoA (R05509, EC 2.8.3.12). Catalysed by glutaconate CoA-transferase, subunit A: CMC5_019450; glutaconate CoA-transferase, subunit B: CMC5_019460.
- Acrylic acid <=> Acrylamide. Acrylic acid + Ammonia <=> Acrylamide + H2O (R05551, EC 3.5.1.4). Catalysed by amidase: CMC5_037670.
- 3'-Phosphoadenylyl sulfate <=> Adenylyl sulfate. 3'-Phosphoadenylyl sulfate + H2O <=> Adenylyl sulfate + Orthophosphate (R00508, EC 3.1.3.7). Catalysed by 3'(2'), 5'-bisphosphate nucleotidase: CMC5_018430.
- Hydrogen sulfide <=> Polysulfide. n Hydrogen sulfide + n Quinone <=> Polysulfide + n Hydroquinone (R10152, EC 1.8.5.4). Catalysed by sulfide:quinone oxidoreductase: CMC5_030650.
- S-Sulfanylglutathione <=> Sulfite. S-Sulfanylglutathione + Oxygen + H2O <=> Glutathione + Sulfite (R08678, EC 1.13.11.18). Catalysed by sulfur dioxygenase: CMC5_030630.
- Anthraniloyl-CoA <=> 2-Amino-5-oxocyclohex-1-enecarbonyl-CoA. Anthraniloyl-CoA + Oxygen + 2 NADH + 2 H+ <=> 2-Amino-5-oxocyclohex-1-enecarbonyl-CoA + H2O + 2 NAD+ (R03998, EC 1.14.13.40). Catalysed by anthraniloyl-CoA monooxygenase: CMC5_036610.
- Anthraniloyl-CoA <=> 2-Amino-5-oxocyclohex-1-enecarbonyl-CoA. Anthraniloyl-CoA + Oxygen + 2 NADPH + 2 H+ <=> 2-Amino-5-oxocyclohex-1-enecarbonyl-CoA + H2O + 2 NADP+ (R03999, EC 1.14.13.40). Catalysed by anthraniloyl-CoA monooxygenase: CMC5_036610.
- Thiosulfate <=> Sulfite. Thiosulfate + Cyanide ion <=> Sulfite + Thiocyanate (R01931, EC 2.8.1.1). Catalysed by thiosulfate/3-mercaptopyruvate sulfurtransferase: CMC5_070410.
- Parapyruvate <=> Pyruvate. Parapyruvate <=> 2 Pyruvate (R00008, EC 4.1.3.17). Catalysed by 4-hydroxy-4-methyl-2-oxoglutarate aldolase: CMC5_057490.
- D-Glucose 1-phosphate <=> UDP-glucose. UTP + D-Glucose 1-phosphate <=> Diphosphate + UDP-glucose (R00289, EC 2.7.7.9). Catalysed by UTP--glucose-1-phosphate uridylyltransferase: CMC5_006010.
- UDP-glucose <=> UDP-glucuronate. UDP-glucose + H2O + 2 NAD+ <=> UDP-glucuronate + 2 NADH + 2 H+ (R00286, EC 1.1.1.22). Catalysed by UDPglucose 6-dehydrogenase: ugd (CMC5_037300).
- 4-Carboxy-4-hydroxy-2-oxoadipate <=> Pyruvate + Oxaloacetate. 4-Carboxy-4-hydroxy-2-oxoadipate <=> Oxaloacetate + Pyruvate (R00350, EC 4.1.3.17). Catalysed by 4-hydroxy-4-methyl-2-oxoglutarate aldolase: CMC5_057490.
- (R)-Lactate <=> Pyruvate. (R)-Lactate + NAD+ <=> Pyruvate + NADH + H+ (R00704, EC 1.1.1.28). Catalysed by D-lactate dehydrogenase: lldD (CMC5_029230).
- Ethanol <=> Acetaldehyde. Ethanol + NADP+ <=> Acetaldehyde + NADPH + H+ (R00746, EC 1.1.1.2). Catalysed by alcohol dehydrogenase (NADP+): adhP (CMC5_023160), adhP (CMC5_049630), CMC5_056740, adhP (CMC5_072800).
- Ethanol <=> Acetaldehyde. Ethanol + NAD+ <=> Acetaldehyde + NADH + H+ (R00754, EC 1.1.1.1). Catalysed by S-(hydroxymethyl)glutathione dehydrogenase / alcohol dehydrogenase: adhP; alcohol dehydrogenase, propanol-preferring: adhP (CMC5_053670).
- D-Fructose 1-phosphate <=> Glycerone phosphate. D-Fructose 1-phosphate <=> Glycerone phosphate + D-Glyceraldehyde (R02568, EC 4.1.2.13). Catalysed by fructose-bisphosphate aldolase, class I: kbaY.
- D-Glucono-1,5-lactone <=> D-Gluconic acid. D-Glucono-1,5-lactone + H2O <=> D-Gluconic acid (R01519, EC 3.1.1.17). Catalysed by gluconolactonase: CMC5_059530.
- beta-D-Glucose <=> beta-D-Glucose 6-phosphate. ATP + beta-D-Glucose <=> ADP + beta-D-Glucose 6-phosphate (R01600, EC 2.7.1.2). Catalysed by glucokinase: CMC5_043990.
- beta-D-Glucose <=> beta-D-Glucose 6-phosphate. Polyphosphate + beta-D-Glucose <=> Polyphosphate + beta-D-Glucose 6-phosphate (R02187, EC 2.7.1.63). Catalysed by polyphosphate glucokinase: CMC5_011670.
- alpha-D-Glucose <=> alpha-D-Glucose 6-phosphate. ATP + alpha-D-Glucose <=> ADP + alpha-D-Glucose 6-phosphate (R01786, EC 2.7.1.2). Catalysed by glucokinase: CMC5_043990.
- alpha-D-Glucose <=> alpha-D-Glucose 6-phosphate. Polyphosphate + alpha-D-Glucose <=> Polyphosphate + alpha-D-Glucose 6-phosphate (R02189, EC 2.7.1.63). Catalysed by polyphosphate glucokinase: CMC5_011670.
- D-Glucose 1-phosphate <=> alpha-D-Glucose 6-phosphate (R00959, EC 5.4.2.2). Catalysed by phosphoglucomutase: pgm (CMC5_063140); phosphomannomutase / phosphoglucomutase: cpsG (CMC5_008980).
- Butanoyl-CoA <=> Crotonoyl-CoA. Butanoyl-CoA + NAD+ <=> Crotonoyl-CoA + NADH + H+ (R01171, EC 1.3.1.44). Catalysed by enoyl-[acyl-carrier protein] reductase / trans-2-enoyl-CoA reductase (NAD+): CMC5_028070.
- Benzoyl phosphate <=> Benzoate. Benzoyl phosphate + H2O <=> Benzoate + Orthophosphate (R01421, EC 3.6.1.7). Catalysed by acylphosphatase: acyP (CMC5_007670).
- Cholesterol <=> Cholest-4-en-3-one. Cholesterol + Oxygen <=> Cholest-4-en-3-one + Hydrogen peroxide (R01459, EC 1.1.3.6). Catalysed by cholesterol oxidase: CMC5_033760.
- Pyridoxine <=> Pyridoxal. Pyridoxine + NADP+ <=> Pyridoxal + NADPH + H+ (R01708, EC 1.1.1.65). Catalysed by pyridoxine 4-dehydrogenase: CMC5_056690.
- L-Homoserine <=> O-Phospho-L-homoserine. ATP + L-Homoserine <=> ADP + O-Phospho-L-homoserine (R01771, EC 2.7.1.39). Catalysed by homoserine kinase type II: CMC5_015020.
- O-Phospho-L-homoserine <=> L-Threonine. O-Phospho-L-homoserine + H2O <=> L-Threonine + Orthophosphate (R01466, EC 4.2.3.1). Catalysed by threonine synthase: thrC (CMC5_011060).
- L-Threonine <=> Glycine. L-Threonine <=> Glycine + Acetaldehyde (R00751, EC 4.1.2.48). Catalysed by threonine aldolase: CMC5_035570.
- L-Homoserine <=> L-Aspartate 4-semialdehyde. L-Homoserine + NAD+ <=> L-Aspartate 4-semialdehyde + NADH + H+ (R01773, EC 1.1.1.3). Catalysed by homoserine dehydrogenase: hom (CMC5_030550).
- L-Homoserine <=> L-Aspartate 4-semialdehyde. L-Homoserine + NADP+ <=> L-Aspartate 4-semialdehyde + NADPH + H+ (R01775, EC 1.1.1.3). Catalysed by homoserine dehydrogenase: hom.
- epsilon-Caprolactone <=> 6-Hydroxyhexanoic acid. epsilon-Caprolactone + H2O <=> 6-Hydroxyhexanoic acid (R03751, EC 3.1.1.17). Catalysed by gluconolactonase: CMC5_059530.
- N-Succinyl-LL-2,6-diaminoheptanedioate <=> LL-2,6-Diaminoheptanedioate. N-Succinyl-LL-2,6-diaminoheptanedioate + H2O <=> Succinate + LL-2,6-Diaminoheptanedioate (R02734, EC 3.5.1.18). Catalysed by succinyl-diaminopimelate desuccinylase: dapE (CMC5_056320).
- LL-2,6-Diaminoheptanedioate <=> meso-2,6-Diaminoheptanedioate (R02735, EC 5.1.1.7). Catalysed by diaminopimelate epimerase: CMC5_005300.
- meso-2,6-Diaminoheptanedioate <=> L-Lysine. meso-2,6-Diaminoheptanedioate <=> L-Lysine + CO2 (R00451, EC 4.1.1.20). Catalysed by diaminopimelate decarboxylase: lysA (CMC5_037950).
- D-Fructose <=> D-Fructose 1-phosphate. Protein N(pi)-phospho-L-histidine + D-Fructose <=> Protein histidine + D-Fructose 1-phosphate (R03232, EC 2.7.1.202). Catalysed by fructose PTS system EIIBC or EIIC component: CMC5_038900.
- 2-Carboxy-2,5-dihydro-5-oxofuran-2-acetate <=> 2-Oxo-2,3-dihydrofuran-5-acetate. 2-Carboxy-2,5-dihydro-5-oxofuran-2-acetate <=> 2-Oxo-2,3-dihydrofuran-5-acetate + CO2 (R03470, EC 4.1.1.44). Catalysed by 4-carboxymuconolactone decarboxylase: CMC5_043480.
- 3-Hydroxy-3-(4-methylpent-3-en-1-yl)glutaryl-CoA <=> 7-Methyl-3-oxo-6-octenoyl-CoA. 3-Hydroxy-3-(4-methylpent-3-en-1-yl)glutaryl-CoA <=> 7-Methyl-3-oxo-6-octenoyl-CoA + Acetate (R08090, EC 4.1.3.4). Catalysed by hydroxymethylglutaryl-CoA lyase: mvaB (CMC5_050520).
- 7-Methyl-3-oxo-6-octenoyl-CoA <=> 5-Methylhex-4-enoyl-CoA + Acetyl-CoA. 7-Methyl-3-oxo-6-octenoyl-CoA + CoA <=> 5-Methylhex-4-enoyl-CoA + Acetyl-CoA (R08091, EC 2.3.1.16). Catalysed by acetyl-CoA acyltransferase: atoB.
- 5-Methyl-3-oxo-4-hexenoyl-CoA <=> 3-Methylcrotonyl-CoA. 5-Methyl-3-oxo-4-hexenoyl-CoA + CoA <=> 3-Methylcrotonyl-CoA + Acetyl-CoA (R08095, EC 2.3.1.16). Catalysed by acetyl-CoA acyltransferase: atoB.
- O-Phospho-L-serine <=> 3-Phosphonooxypyruvate. O-Phospho-L-serine + 2-Oxoglutarate <=> 3-Phosphonooxypyruvate + L-Glutamate (R04173, EC 2.6.1.52). Catalysed by phosphoserine aminotransferase: CMC5_040100.
- 2,3,4,5-Tetrahydrodipicolinate <=> (2S,4S)-4-Hydroxy-2,3,4,5-tetrahydrodipicolinate. 2,3,4,5-Tetrahydrodipicolinate + NAD+ + H2O <=> (2S,4S)-4-Hydroxy-2,3,4,5-tetrahydrodipicolinate + NADH + H+ (R04198, EC 1.17.1.8). Catalysed by 4-hydroxy-tetrahydrodipicolinate reductase: dapB (CMC5_003300).
- 2,3,4,5-Tetrahydrodipicolinate <=> (2S,4S)-4-Hydroxy-2,3,4,5-tetrahydrodipicolinate. 2,3,4,5-Tetrahydrodipicolinate + NADP+ + H2O <=> (2S,4S)-4-Hydroxy-2,3,4,5-tetrahydrodipicolinate + NADPH + H+ (R04199, EC 1.17.1.8). Catalysed by 4-hydroxy-tetrahydrodipicolinate reductase: dapB.
- Protoanemonin <=> cis-Acetylacrylate. Protoanemonin + H2O <=> cis-Acetylacrylate (R05510, EC 3.1.1.45). Catalysed by carboxymethylenebutenolidase: CMC5_000480, CMC5_017510, CMC5_018940, CMC5_056970, CMC5_072730.
- 2,3,4,5-Tetrahydrodipicolinate <=> N-Succinyl-2-L-amino-6-oxoheptanedioate. Succinyl-CoA + 2,3,4,5-Tetrahydrodipicolinate + H2O <=> CoA + N-Succinyl-2-L-amino-6-oxoheptanedioate (R04365, EC 2.3.1.117). Catalysed by 2,3,4,5-tetrahydropyridine-2,6-dicarboxylate N-succinyltransferase: dapD (CMC5_056330).
- N-Succinyl-LL-2,6-diaminoheptanedioate <=> N-Succinyl-2-L-amino-6-oxoheptanedioate. N-Succinyl-LL-2,6-diaminoheptanedioate + 2-Oxoglutarate <=> N-Succinyl-2-L-amino-6-oxoheptanedioate + L-Glutamate (R04475, EC 2.6.1.17). Catalysed by acetylornithine/N-succinyldiaminopimelate aminotransferase: argD (CMC5_000050); N-succinyldiaminopimelate aminotransferase: CMC5_043680.
- cis-4-Carboxymethylenebut-2-en-4-olide <=> 2-Maleylacetate. cis-4-Carboxymethylenebut-2-en-4-olide + H2O <=> 2-Maleylacetate (R03893, EC 3.1.1.45). Catalysed by carboxymethylenebutenolidase: CMC5_000480, CMC5_017510, CMC5_018940, CMC5_056970, CMC5_072730.
- Parathion <=> Paraoxon. Parathion + [Reduced NADPH---hemoprotein reductase] + Oxygen <=> Paraoxon + [Oxidized NADPH---hemoprotein reductase] + Sulfur + H2O (R05259, EC 1.14.14.1). Catalysed by cytochrome P450 / NADPH-cytochrome P450 reductase: CMC5_001820.
- Chloroacetaldehyde <=> Chloroacetic acid. Chloroacetaldehyde + NAD+ + H2O <=> Chloroacetic acid + NADH + H+ (R05286, EC 1.2.1.3). Catalysed by aldehyde dehydrogenase (NAD+): aldA.
- trans-3-Chloro-2-propene-1-ol <=> trans-3-Chloroallyl aldehyde. trans-3-Chloro-2-propene-1-ol + NAD+ <=> trans-3-Chloroallyl aldehyde + NADH + H+ (R05233, EC 1.1.1.1). Catalysed by S-(hydroxymethyl)glutathione dehydrogenase / alcohol dehydrogenase: adhP; alcohol dehydrogenase, propanol-preferring: adhP.
- trans-3-Chloroallyl aldehyde <=> trans-3-Chloroacrylic acid. trans-3-Chloroallyl aldehyde + H2O <=> trans-3-Chloroacrylic acid + 2 H+ (R05237, EC 1.2.1.3). Catalysed by aldehyde dehydrogenase (NAD+): aldA.
- cis-3-Chloro-2-propene-1-ol <=> cis-3-Chloroallyl aldehyde. cis-3-Chloro-2-propene-1-ol + NAD+ <=> cis-3-Chloroallyl aldehyde + NADH + H+ (R05234, EC 1.1.1.1). Catalysed by S-(hydroxymethyl)glutathione dehydrogenase / alcohol dehydrogenase: adhP; alcohol dehydrogenase, propanol-preferring: adhP.
- cis-3-Chloroallyl aldehyde <=> cis-3-Chloroacrylic acid. cis-3-Chloroallyl aldehyde + H2O <=> cis-3-Chloroacrylic acid + 2 H+ (R05238, EC 1.2.1.3). Catalysed by aldehyde dehydrogenase (NAD+): aldA.
- Benzoylacetyl-CoA <=> Benzoyl-CoA. Benzoylacetyl-CoA + CoA <=> Benzoyl-CoA + Acetyl-CoA (R05506, EC 2.3.1.16). Catalysed by acetyl-CoA acyltransferase: atoB.
- Phenylpropanoate <=> cis-3-(Carboxy-ethyl)-3,5-cyclo-hexadiene-1,2-diol. Phenylpropanoate + Oxygen + NADH + H+ <=> cis-3-(Carboxy-ethyl)-3,5-cyclo-hexadiene-1,2-diol + NAD+ (R06782, EC 1.14.12.19). Catalysed by 3-phenylpropionate/trans-cinnamate dioxygenase ferredoxin reductase component: CMC5_019520.
- cis-2-Chloro-4-carboxymethylenebut-2-en-1,4-olide <=> 2-Chloromaleylacetate. cis-2-Chloro-4-carboxymethylenebut-2-en-1,4-olide + H2O <=> 2-Chloromaleylacetate (R05511, EC 3.1.1.45). Catalysed by carboxymethylenebutenolidase: CMC5_000480, CMC5_017510, CMC5_018940, CMC5_056970, CMC5_072730.
- trans-4-Carboxymethylenebut-2-en-4-olide <=> 2-Maleylacetate. trans-4-Carboxymethylenebut-2-en-4-olide + H2O <=> 2-Maleylacetate (R06838, EC 3.1.1.45). Catalysed by carboxymethylenebutenolidase: CMC5_000480, CMC5_017510, CMC5_018940, CMC5_056970, CMC5_072730.
- Ferulate <=> Feruloyl-CoA. Ferulate + CoA + ATP <=> Feruloyl-CoA + Products of ATP breakdown (R05744, EC 6.2.1.34). Catalysed by trans-feruloyl-CoA synthase: CMC5_051700.
- 2,5-Dichloro-carboxymethylenebut-2-en-4-olide <=> 2,5-Dichloro-4-oxohex-2-enedioate. 2,5-Dichloro-carboxymethylenebut-2-en-4-olide + H2O <=> 2,5-Dichloro-4-oxohex-2-enedioate (R06835, EC 3.1.1.45). Catalysed by carboxymethylenebutenolidase: CMC5_000480, CMC5_017510, CMC5_018940, CMC5_056970, CMC5_072730.
- 1-Hydroxymethylnaphthalene <=> 1-Naphthaldehyde. 1-Hydroxymethylnaphthalene + NAD+ <=> 1-Naphthaldehyde + NADH + H+ (R06917, EC 1.1.1.1). Catalysed by S-(hydroxymethyl)glutathione dehydrogenase / alcohol dehydrogenase: adhP; alcohol dehydrogenase, propanol-preferring: adhP.
- (2-Naphthyl)methanol <=> 2-Naphthaldehyde. (2-Naphthyl)methanol + NAD+ <=> 2-Naphthaldehyde + NADH + H+ (R06927, EC 1.1.1.1). Catalysed by S-(hydroxymethyl)glutathione dehydrogenase / alcohol dehydrogenase: adhP; alcohol dehydrogenase, propanol-preferring: adhP.
- 2-Phenylacetamide <=> Phenylacetic acid. 2-Phenylacetamide + H2O <=> Phenylacetic acid + Ammonia (R02540, EC 3.5.1.4). Catalysed by amidase: CMC5_037670.
- Phenylacetonitrile <=> Phenylacetic acid. Phenylacetonitrile + 2 H2O <=> Phenylacetic acid + Ammonia (R07855, EC 3.5.5.1). Catalysed by nitrilase: CMC5_062340.
- Thiobenzamide <=> Thiobenzamide S-oxide. Thiobenzamide + Oxygen + NADPH + H+ <=> Thiobenzamide S-oxide + NADP+ + H2O (R07836, EC 1.14.13.-). Catalysed by monooxygenase: ethA (CMC5_047140).
- Thiobenzamide S-oxide <=> Thiobenzamide S,S-dioxide. Thiobenzamide S-oxide + NADPH + H+ + Oxygen <=> Thiobenzamide S,S-dioxide + NADP+ + H2O (R07837, EC 1.14.13.-). Catalysed by monooxygenase: ethA.
- Benzonitrile <=> Benzoate. Benzonitrile + 2 H2O <=> Benzoate + Ammonia (R05591, EC 3.5.5.1). Catalysed by nitrilase: CMC5_062340.
- Benzamide <=> Benzoate. Benzamide + H2O <=> Benzoate + Ammonia (R05590, EC 3.5.1.4). Catalysed by amidase: CMC5_037670.
- Links (R)-(+)-Citronellal and Citronellate. (R)-(+)-Citronellal + NAD+ + H2O <=> Citronellate + NADH + H+ (R08087, EC 1.2.1.-). Catalysed by citronellol/citronellal dehydrogenase: CMC5_066610.
- Citronellyl-CoA <=> Geranoyl-CoA. Citronellyl-CoA + Acceptor <=> Geranoyl-CoA + Reduced acceptor (R08089, EC 1.3.99.-). Catalysed by citronellyl-CoA dehydrogenase: fadE (CMC5_070460).
- Links (S)-(-)-Citronellal and Citronellate. (S)-(-)-Citronellal + NAD+ + H2O <=> Citronellate + NADH + H+ (R08096, EC 1.2.1.-). Catalysed by citronellol/citronellal dehydrogenase: CMC5_066610.
- 5-Fluoromuconolactone <=> 2-Maleylacetate. 5-Fluoromuconolactone + H2O <=> 2-Maleylacetate + Hydrofluoric acid (R08120, EC 3.1.1.45). Catalysed by carboxymethylenebutenolidase: CMC5_000480, CMC5_017510, CMC5_018940, CMC5_056970, CMC5_072730.
- 4-Fluoromuconolactone <=> 2-Maleylacetate. 4-Fluoromuconolactone + H2O <=> 2-Maleylacetate + Hydrofluoric acid (R08121, EC 3.1.1.45). Catalysed by carboxymethylenebutenolidase: CMC5_000480, CMC5_017510, CMC5_018940, CMC5_056970, CMC5_072730.
- 2,3,5-Trichlorodienelactone <=> 2,3,5-Trichloromaleylacetate. 2,3,5-Trichlorodienelactone + H2O <=> 2,3,5-Trichloromaleylacetate (R09136, EC 3.1.1.45). Catalysed by carboxymethylenebutenolidase: CMC5_000480, CMC5_017510, CMC5_018940, CMC5_056970, CMC5_072730.
- 3-Chloro-2-methyldienelactone <=> 3-Chloro-2-methylmaleylacetate. 3-Chloro-2-methyldienelactone + H2O <=> 3-Chloro-2-methylmaleylacetate (R09220, EC 3.1.1.45). Catalysed by carboxymethylenebutenolidase: CMC5_000480, CMC5_017510, CMC5_018940, CMC5_056970, CMC5_072730.
- 2-Chloro-5-methyl-cis-dienelactone <=> 2-Chloro-5-methylmaleylacetate. 2-Chloro-5-methyl-cis-dienelactone + H2O <=> 2-Chloro-5-methylmaleylacetate (R09222, EC 3.1.1.45). Catalysed by carboxymethylenebutenolidase: CMC5_000480, CMC5_017510, CMC5_018940, CMC5_056970, CMC5_072730.
- 3,4-Didehydroadipyl-CoA semialdehyde <=> 3,4-Didehydroadipyl-CoA. 3,4-Didehydroadipyl-CoA semialdehyde + NADP+ + H2O <=> 3,4-Didehydroadipyl-CoA + NADPH + H+ (R09554, EC 1.2.1.77). Catalysed by 3,4-dehydroadipyl-CoA semialdehyde dehydrogenase: aldA (CMC5_025740).
- Links beta-Citronellol and (R)-(+)-Citronellal. beta-Citronellol + NAD+ <=> (R)-(+)-Citronellal + NADH + H+ (R10125, EC 1.1.1.-). Catalysed by citronellol/citronellal dehydrogenase: CMC5_066610.
- Links (-)-Citronellol and (S)-(-)-Citronellal. (-)-Citronellol + NAD+ <=> (S)-(-)-Citronellal + NADH + H+ (R10126, EC 1.1.1.-). Catalysed by citronellol/citronellal dehydrogenase: CMC5_066610.
- 2,4-Dimethylphenol <=> 4-Hydroxy-3-methylbenzaldehyde. 2,4-Dimethylphenol + 4 Oxidized azurin + H2O <=> 4-Hydroxy-3-methylbenzaldehyde + 4 Reduced azurin + 4 H+ (R11194, EC 1.17.9.1). Catalysed by 4-cresol dehydrogenase (hydroxylating) flavoprotein subunit: CMC5_053350.
- 3,24-Dioxocholest-4-en-26-oyl-CoA <=> 3-Oxochol-4-en-24-oyl-CoA. 3,24-Dioxocholest-4-en-26-oyl-CoA + CoA <=> 3-Oxochol-4-en-24-oyl-CoA + Propanoyl-CoA (R13467, EC 2.3.1.16). Catalysed by acetyl-CoA acyltransferase: atoB.
- 3,22-Dioxochol-4-en-24-oyl-CoA <=> 3-Oxopregnene-20-carboxyl-CoA. 3,22-Dioxochol-4-en-24-oyl-CoA + CoA <=> 3-Oxopregnene-20-carboxyl-CoA + Acetyl-CoA (R13471, EC 2.3.1.16). Catalysed by acetyl-CoA acyltransferase: atoB.
- 3-[(3aS,4S,5R,7aS)-5-Hydroxy-7a-methyl-1-oxooctahydro-1H-inden-4-yl]-3-oxopropanoyl-CoA <=> (3aS,4S,5R,7aS)-5-Hydroxy-7a-methyl-1-oxooctahydro-1H-indene-4-carboxyl-CoA + Acetyl-CoA. 3-[(3aS,4S,5R,7aS)-5-Hydroxy-7a-methyl-1-oxooctahydro-1H-inden-4-yl]-3-oxopropanoyl-CoA + CoA <=> (3aS,4S,5R,7aS)-5-Hydroxy-7a-methyl-1-oxooctahydro-1H-indene-4-carboxyl-CoA + Acetyl-CoA (R13479, EC 2.3.1.16). Catalysed by acetyl-CoA acyltransferase: atoB.
- 9-Carboxy-6-methyl-3,7-dioxononanoyl-CoA <=> 7-Carboxy-4-methyl-5-oxoheptanoyl-CoA. 9-Carboxy-6-methyl-3,7-dioxononanoyl-CoA + CoA <=> 7-Carboxy-4-methyl-5-oxoheptanoyl-CoA + Acetyl-CoA (R13483, EC 2.3.1.16). Catalysed by acetyl-CoA acyltransferase: atoB.

[Other genes on the map]
- porD (CMC5_016540): ferredoxin [K04755]
- CMC5_019500: (2Fe-2S) ferredoxin [K04755]

Name of this pathway: Microbial metabolism in diverse environments - Chondromyces crocatus
KEGG pathway ccro01120

[Modules complete in this genome]
- Pentose phosphate pathway (Pentose phosphate cycle) (M00004)
- Pentose phosphate pathway, oxidative phase, glucose-6P => ribulose-5P (M00006)
- Pentose phosphate pathway, non-oxidative phase, fructose-6P => ribose-5P (M00007)
- CAM (Crassulacean acid metabolism), dark (M00168)
- CAM (Crassulacean acid metabolism), light (M00169)

[Related pathways]
- Glycolysis / Gluconeogenesis; Citrate cycle (TCA cycle); Pentose phosphate pathway; Fructose and mannose metabolism; Ascorbate and aldarate metabolism; Purine metabolism; Glycine, serine and threonine metabolism; Lysine biosynthesis; Lysine degradation; Tyrosine metabolism; Phenylalanine metabolism; Chlorocyclohexane and chlorobenzene degradation; Benzoate degradation; Fluorobenzoate degradation; Inositol phosphate metabolism; Pyruvate metabolism; Toluene degradation; Chloroalkane and chloroalkene degradation; Naphthalene degradation; Aminobenzoate degradation; Glyoxylate and dicarboxylate metabolism; Styrene degradation; Methane metabolism; Vitamin B6 metabolism; Nicotinate and nicotinamide metabolism; Pinene, camphor and geraniol degradation; Nitrogen metabolism; Sulfur metabolism
